Glycine and Serine Metabolism in Bdellovibrio bacteriovorus R0
Subsystem of EMBL GEMs Bdellovibrio bacteriovorus R0, a genome-scale metabolic model of Bdellovibrio bacteriovorus R0. It holds 8 reactions and 6 genes.
The model file names no subsystems; reactions are grouped by the subsystem or pathway that their identifiers have in BiGG, VMH, KEGG or MetaCyc, so a group may be only a fragment of its pathway.

1. D-serine dehydrogenase (DSERDHr)
   Nicotinamide adenine dinucleotide phosphate + D-Serine <-> 2-Aminomalonate semialdehyde + H+ + Nicotinamide adenine dinucleotide phosphate - reduced  (cytosol)
   Genes: WP_061836459.1

2. L-serine dehydrogenase (LSERDHr), EC 1.1.1.276
   Nicotinamide adenine dinucleotide phosphate + L-Serine <-> 2-Aminomalonate semialdehyde + H+ + Nicotinamide adenine dinucleotide phosphate - reduced  (cytosol)
   Genes: WP_061836459.1

3. Glycine hydroxymethyltransferase, reversible (GHMT2r), EC 2.1.2.1
   L-Serine + 5,6,7,8-Tetrahydrofolate <-> Glycine + H2O + 5,10-Methylenetetrahydrofolate  (cytosol)
   Genes: WP_061835828.1

4. Glycine C-acetyltransferase (GLYAT), EC 2.3.1.37
   Acetyl-CoA + Glycine <-> L-2-Amino-3-oxobutanoate + Coenzyme A  (cytosol)

5. Glycerate kinase (GLYCK2), EC 2.7.1.31
   ATP + (R)-Glycerate -> D-Glycerate 2-phosphate + ADP + H+  (cytosol)

6. Phosphoglycerate dehydrogenase (PGCD), EC 1.1.1.95
   3-Phospho-D-glycerate + Nicotinamide adenine dinucleotide -> 3-Phosphohydroxypyruvate + H+ + Nicotinamide adenine dinucleotide - reduced  (cytosol)
   Genes: WP_061833340.1 or WP_061835252.1 or WP_061836328.1

7. Phosphoserine transaminase (PSERT), EC 2.6.1.52
   3-Phosphohydroxypyruvate + L-Glutamate -> 2-Oxoglutarate + O-Phospho-L-serine  (cytosol)

8. L-serine deaminase (SERD_L), EC 4.3.1.19
   L-Serine -> Ammonium + Pyruvate  (cytosol)
   Genes: WP_061836609.1

Genes: WP_061836459.1, WP_061835828.1, WP_061833340.1, WP_061835252.1, WP_061836328.1, WP_061836609.1